Fatty acid activation (endoplasmic reticular) in Homo sapiens
Subsystem of blankName (saracardoso/Metabolic_Models), a genome-scale metabolic model of Homo sapiens. It holds 55 reactions and 11 genes.

1. MAR02942, EC 6.2.1.3
   AMP + lauroyl-CoA + PPi -> ATP + CoA + lauric acid  (endoplasmic reticulum)
   Genes: ACSL4 or ACSBG1 or ACSL3 or ACSBG2 or SLC27A2 or ACSL1 or ACSL6 or ACSL5 or MEIKIN Closed in the default model.

2. MAR02943, EC 6.2.1.3
   AMP + PPi + tridecanoyl-CoA -> ATP + CoA + tridecylic acid  (endoplasmic reticulum)
   Genes: ACSL4 or ACSBG1 or ACSL3 or ACSBG2 or SLC27A2 or ACSL1 or ACSL6 or ACSL5 or MEIKIN Closed in the default model.

3. MAR02944, EC 6.2.1.3
   AMP + myristoyl-CoA + PPi -> ATP + CoA + myristic acid  (endoplasmic reticulum)
   Genes: ACSL4 or ACSBG1 or ACSL3 or ACSBG2 or SLC27A2 or ACSL1 or ACSL6 or ACSL5 or MEIKIN Closed in the default model.

4. MAR02945, EC 6.2.1.3
   5-tetradecenoyl-CoA + AMP + PPi -> ATP + CoA + physeteric acid  (endoplasmic reticulum)
   Genes: ACSL4 or ACSBG1 or ACSL3 or ACSBG2 or SLC27A2 or ACSL1 or ACSL6 or ACSL5 or MEIKIN Closed in the default model.

5. MAR02946, EC 6.2.1.3
   (9E)-tetradecenoic acid + ATP + CoA -> (9E)-tetradecenoyl-CoA + AMP + PPi  (endoplasmic reticulum)
   Genes: ACSL4 or ACSBG1 or ACSL3 or ACSBG2 or SLC27A2 or ACSL1 or ACSL6 or ACSL5 or MEIKIN Closed in the default model.

6. MAR02947, EC 6.2.1.3
   (7Z)-tetradecenoic acid + ATP + CoA -> (7Z)-tetradecenoyl-CoA + AMP + PPi  (endoplasmic reticulum)
   Genes: ACSL4 or ACSBG1 or ACSL3 or ACSBG2 or SLC27A2 or ACSL1 or ACSL6 or ACSL5 or MEIKIN Closed in the default model.

7. MAR02948, EC 6.2.1.3
   AMP + pentadecanoyl-CoA + PPi -> ATP + CoA + pentadecylic acid  (endoplasmic reticulum)
   Genes: ACSL4 or ACSBG1 or ACSL3 or ACSBG2 or SLC27A2 or ACSL1 or ACSL6 or ACSL5 or MEIKIN Closed in the default model.

8. MAR02949, EC 6.2.1.3
   AMP + palmitoyl-CoA + PPi <-> ATP + CoA + palmitate  (endoplasmic reticulum)
   Genes: ACSL4 or ACSBG1 or ACSL3 or ACSBG2 or SLC27A2 or ACSL1 or ACSL6 or ACSL5 or MEIKIN
   Evidence: PMID 8584017, 10548543, 17379924, 17681178, 10548543

9. MAR02951, EC 6.2.1.3
   7-hexadecenoyl-CoA + AMP + PPi -> 7-palmitoleic acid + ATP + CoA  (endoplasmic reticulum)
   Genes: ACSL4 or ACSBG1 or ACSL3 or ACSBG2 or SLC27A2 or ACSL1 or ACSL6 or ACSL5 or MEIKIN Closed in the default model.

10. MAR02952, EC 6.2.1.3
   AMP + palmitoleoyl-CoA + PPi -> ATP + CoA + palmitolate  (endoplasmic reticulum)
   Genes: ACSL4 or ACSBG1 or ACSL3 or ACSBG2 or SLC27A2 or ACSL1 or ACSL6 or ACSL5 or MEIKIN
   Evidence: PMID 8584017, 9784915, 10479480 Closed in the default model.

11. MAR02954, EC 6.2.1.3
   AMP + heptadecanoyl-CoA + PPi -> ATP + CoA + margaric acid  (endoplasmic reticulum)
   Genes: ACSL4 or ACSBG1 or ACSL3 or ACSBG2 or SLC27A2 or ACSL1 or ACSL6 or ACSL5 or MEIKIN Closed in the default model.

12. MAR02955, EC 6.2.1.3
   (10Z)-heptadecenoic acid + ATP + CoA -> (10Z)-heptadecenoyl-CoA + AMP + PPi  (endoplasmic reticulum)
   Genes: ACSL4 or ACSBG1 or ACSL3 or ACSBG2 or SLC27A2 or ACSL1 or ACSL6 or ACSL5 or MEIKIN Closed in the default model.

13. MAR02956, EC 6.2.1.3
   9-heptadecenoyl-CoA + AMP + PPi -> 9-heptadecylenic acid + ATP + CoA  (endoplasmic reticulum)
   Genes: ACSL4 or ACSBG1 or ACSL3 or ACSBG2 or SLC27A2 or ACSL1 or ACSL6 or ACSL5 or MEIKIN Closed in the default model.

14. MAR02957, EC 6.2.1.3
   AMP + PPi + stearoyl-CoA -> ATP + CoA + stearate  (endoplasmic reticulum)
   Genes: ACSL4 or ACSBG1 or ACOT2 or ACSL3 or ACSBG2 or SLC27A2 or ACSL1 or ACSL6 or ACOT4 or ACSL5 or MEIKIN
   Evidence: PMID 8584017 Closed in the default model.

15. MAR02959, EC 6.2.1.3
   ATP + CoA + oleate -> AMP + oleoyl-CoA + PPi  (endoplasmic reticulum)
   Genes: ACSL4 or ACSBG1 or ACSL3 or ACSBG2 or SLC27A2 or ACSL1 or ACSL6 or ACSL5 or MEIKIN
   Evidence: PMID 8584017 Closed in the default model.

16. MAR02961, EC 6.2.1.3
   (9E)-octadecenoyl-CoA + AMP + PPi -> ATP + CoA + elaidate  (endoplasmic reticulum)
   Genes: ACSL4 or ACSBG1 or ACSL3 or ACSBG2 or SLC27A2 or ACSL1 or ACSL6 or ACSL5 or MEIKIN Closed in the default model.

17. MAR02962, EC 6.2.1.3
   (13Z)-octadecenoic acid + ATP + CoA -> (13Z)-octadecenoyl-CoA + AMP + PPi  (endoplasmic reticulum)
   Genes: ACSL4 or ACSBG1 or ACSL3 or ACSBG2 or SLC27A2 or ACSL1 or ACSL6 or ACSL5 or MEIKIN Closed in the default model.

18. MAR02963, EC 6.2.1.3
   AMP + cis-vaccenoyl-CoA + PPi -> ATP + cis-vaccenic acid + CoA  (endoplasmic reticulum)
   Genes: ACSL4 or ACSBG1 or ACSL3 or ACSBG2 or SLC27A2 or ACSL1 or ACSL6 or ACSL5 or MEIKIN Closed in the default model.

19. MAR02964, EC 6.2.1.3
   (6Z,9Z)-octadecadienoic acid + ATP + CoA -> (6Z,9Z)-octadecadienoyl-CoA + AMP + PPi  (endoplasmic reticulum)
   Genes: ACSL4 or ACSBG1 or ACSL3 or ACSBG2 or SLC27A2 or ACSL1 or ACSL6 or ACSL5 or MEIKIN Closed in the default model.

20. MAR02965, EC 6.2.1.3
   AMP + nonadecanoyl-CoA + PPi -> ATP + CoA + nonadecylic acid  (endoplasmic reticulum)
   Genes: ACSL4 or ACSBG1 or ACSL3 or ACSBG2 or SLC27A2 or ACSL1 or ACSL6 or ACSL5 or MEIKIN Closed in the default model.

21. MAR02966, EC 6.2.1.3
   AMP + eicosanoyl-CoA + PPi -> ATP + CoA + eicosanoate  (endoplasmic reticulum)
   Genes: ACSL4 or ACSBG1 or ACSL3 or ACSBG2 or SLC27A2 or ACSL1 or ACSL6 or ACSL5 or MEIKIN Closed in the default model.

22. MAR02967, EC 6.2.1.3
   (11Z)-eicosenoyl-CoA + AMP + PPi -> ATP + cis-gondoic acid + CoA  (endoplasmic reticulum)
   Genes: ACSL4 or ACSBG1 or ACSL3 or ACSBG2 or SLC27A2 or ACSL1 or ACSL6 or ACSL5 or MEIKIN Closed in the default model.

23. MAR02968, EC 6.2.1.3
   (13Z)-eicosenoic acid + ATP + CoA -> (13Z)-eicosenoyl-CoA + AMP + PPi  (endoplasmic reticulum)
   Genes: ACSL4 or ACSBG1 or ACSL3 or ACSBG2 or SLC27A2 or ACSL1 or ACSL6 or ACSL5 or MEIKIN Closed in the default model.

24. MAR02969, EC 6.2.1.3
   9-eicosenoic acid + ATP + CoA -> 9-eicosenoyl-CoA + AMP + PPi  (endoplasmic reticulum)
   Genes: ACSL4 or ACSBG1 or ACSL3 or ACSBG2 or SLC27A2 or ACSL1 or ACSL6 or ACSL5 or MEIKIN Closed in the default model.

25. MAR02970, EC 6.2.1.3
   (8Z,11Z)-eicosadienoyl-CoA + AMP + PPi -> 8,11-eicosadienoic acid + ATP + CoA  (endoplasmic reticulum)
   Genes: ACSL4 or ACSBG1 or ACSL3 or ACSBG2 or SLC27A2 or ACSL1 or ACSL6 or ACSL5 or MEIKIN Closed in the default model.

26. MAR02971, EC 6.2.1.3
   (5Z,8Z,11Z)-eicosatrienoyl-CoA + AMP + PPi -> ATP + CoA + mead acid  (endoplasmic reticulum)
   Genes: ACSL4 or ACSBG1 or ACSL3 or ACSBG2 or SLC27A2 or ACSL1 or ACSL6 or ACSL5 or MEIKIN Closed in the default model.

27. MAR02972, EC 6.2.1.3
   AMP + heneicosanoyl-CoA + PPi -> ATP + CoA + henicosanoic acid  (endoplasmic reticulum)
   Genes: ACSL4 or ACSBG1 or ACSL3 or ACSBG2 or SLC27A2 or ACSL1 or ACSL6 or ACSL5 or MEIKIN Closed in the default model.

28. MAR02973, EC 6.2.1.3
   AMP + docosanoyl-CoA + PPi -> ATP + behenic acid + CoA  (endoplasmic reticulum)
   Genes: ACSL4 or ACSBG1 or ACSL3 or ACSBG2 or SLC27A2 or ACSL1 or ACSL6 or ACSL5 or MEIKIN Closed in the default model.

29. MAR02974, EC 6.2.1.3
   (13Z)-docosenoyl-CoA + AMP + PPi -> ATP + cis-erucic acid + CoA  (endoplasmic reticulum)
   Genes: ACSL4 or ACSBG1 or ACSL3 or ACSBG2 or SLC27A2 or ACSL1 or ACSL6 or ACSL5 or MEIKIN Closed in the default model.

30. MAR02975, EC 6.2.1.3
   (11Z)-docosenoyl-CoA + AMP + PPi -> ATP + cis-cetoleic acid + CoA  (endoplasmic reticulum)
   Genes: ACSL4 or ACSBG1 or ACSL3 or ACSBG2 or SLC27A2 or ACSL1 or ACSL6 or ACSL5 or MEIKIN Closed in the default model.

31. MAR02976, EC 6.2.1.3
   AMP + PPi + tricosanoyl-CoA -> ATP + CoA + tricosanoic acid  (endoplasmic reticulum)
   Genes: ACSL4 or ACSBG1 or ACSL3 or ACSBG2 or SLC27A2 or ACSL1 or ACSL6 or ACSL5 or MEIKIN Closed in the default model.

32. MAR02977, EC 6.2.1.3
   AMP + PPi + tetracosanoyl-CoA -> ATP + CoA + lignocerate  (endoplasmic reticulum)
   Genes: ACSL4 or ACSBG1 or ACSL3 or ACSBG2 or SLC27A2 or ACSL1 or ACSL6 or ACSL5 or MEIKIN Closed in the default model.

33. MAR02978, EC 6.2.1.3
   (15Z)-tetracosenoyl-CoA + AMP + PPi -> ATP + CoA + nervonic acid  (endoplasmic reticulum)
   Genes: ACSL4 or ACSBG1 or ACSL3 or ACSBG2 or SLC27A2 or ACSL1 or ACSL6 or ACSL5 or MEIKIN Closed in the default model.

34. MAR02979, EC 6.2.1.3
   AMP + hexacosanoyl-CoA + PPi -> ATP + cerotic acid + CoA  (endoplasmic reticulum)
   Genes: ACSL4 or ACSBG1 or ACSL3 or ACSBG2 or SLC27A2 or ACSL1 or ACSL6 or ACSL5 or MEIKIN Closed in the default model.

35. MAR02980, EC 6.2.1.3
   AMP + hexacosenoyl-CoA + PPi -> ATP + CoA + ximenic acid  (endoplasmic reticulum)
   Genes: ACSL4 or ACSBG1 or ACSL3 or ACSBG2 or SLC27A2 or ACSL1 or ACSL6 or ACSL5 or MEIKIN Closed in the default model.

36. MAR02981, EC 6.2.1.3
   AMP + linolenoyl-CoA + PPi -> ATP + CoA + linolenate  (endoplasmic reticulum)
   Genes: ACSL4 or ACSBG1 or ACSL3 or ACSBG2 or SLC27A2 or ACSL1 or ACSL6 or ACSL5 or MEIKIN Closed in the default model.

37. MAR02982, EC 6.2.1.3
   (6Z,9Z,12Z,15Z)-octadecatetraenoyl-CoA + AMP + PPi -> ATP + CoA + stearidonic acid  (endoplasmic reticulum)
   Genes: ACSL4 or ACSBG1 or ACSL3 or ACSBG2 or SLC27A2 or ACSL1 or ACSL6 or ACSL5 or MEIKIN Closed in the default model.

38. MAR02983, EC 6.2.1.3
   (8Z,11Z,14Z,17Z)-eicosatetraenoyl-CoA + AMP + PPi -> ATP + CoA + omega-3-arachidonic acid  (endoplasmic reticulum)
   Genes: ACSL4 or ACSBG1 or ACSL3 or ACSBG2 or SLC27A2 or ACSL1 or ACSL6 or ACSL5 or MEIKIN Closed in the default model.

39. MAR02984, EC 6.2.1.3
   (5Z,8Z,11Z,14Z,17Z)-eicosapentaenoyl-CoA + AMP + PPi -> ATP + CoA + EPA  (endoplasmic reticulum)
   Genes: ACSL4 or ACSBG1 or ACSL3 or ACSBG2 or SLC27A2 or ACSL1 or ACSL6 or ACSL5 or MEIKIN
   Evidence: PMID 10479480, 9784915, 10479480, 9784915 Closed in the default model.

40. MAR02985, EC 6.2.1.3
   (7Z,10Z,13Z,16Z,19Z)-docosapentaenoyl-CoA + AMP + PPi -> ATP + CoA + DPA  (endoplasmic reticulum)
   Genes: ACSL4 or ACSBG1 or ACSL3 or ACSBG2 or SLC27A2 or ACSL1 or ACSL6 or ACSL5 or MEIKIN Closed in the default model.

41. MAR02986, EC 6.2.1.3
   (9Z,12Z,15Z,18Z,21Z)-TPA + ATP + CoA -> (9Z,12Z,15Z,18Z,21Z)-tetracosapentaenoyl-CoA + AMP + PPi  (endoplasmic reticulum)
   Genes: ACSL4 or ACSBG1 or ACSL3 or ACSBG2 or SLC27A2 or ACSL1 or ACSL6 or ACSL5 or MEIKIN Closed in the default model.

42. MAR02987, EC 6.2.1.3
   (6Z,9Z,12Z,15Z,18Z,21Z)-THA + ATP + CoA -> (6Z,9Z,12Z,15Z,18Z,21Z)-tetracosahexaenoyl-CoA + AMP + PPi  (endoplasmic reticulum)
   Genes: ACSL4 or ACSBG1 or ACSL3 or ACSBG2 or SLC27A2 or ACSL1 or ACSL6 or ACSL5 or MEIKIN
   Evidence: PMID 9784915, 9784915 Closed in the default model.

43. MAR02988, EC 6.2.1.3
   (4Z,7Z,10Z,13Z,16Z,19Z)-docosahexaenoyl-CoA + AMP + PPi -> ATP + CoA + DHA  (endoplasmic reticulum)
   Genes: ACSL4 or ACSBG1 or ACSL3 or ACSBG2 or SLC27A2 or ACSL1 or ACSL6 or ACSL5 or MEIKIN Closed in the default model.

44. MAR02989, EC 6.2.1.3
   (11Z,14Z,17Z)-eicosatrienoic acid + ATP + CoA -> (11Z,14Z,17Z)-eicosatrienoyl-CoA + AMP + PPi  (endoplasmic reticulum)
   Genes: ACSL4 or ACSBG1 or ACSL3 or ACSBG2 or SLC27A2 or ACSL1 or ACSL6 or ACSL5 or MEIKIN Closed in the default model.

45. MAR02990, EC 6.2.1.3
   13,16,19-docosatrienoic acid + ATP + CoA -> 13,16,19-docosatrienoyl-CoA + AMP + PPi  (endoplasmic reticulum)
   Genes: ACSL4 or ACSBG1 or ACSL3 or ACSBG2 or SLC27A2 or ACSL1 or ACSL6 or ACSL5 or MEIKIN Closed in the default model.

46. MAR02991, EC 6.2.1.3
   AMP + linoleoyl-CoA + PPi <-> ATP + CoA + linoleate  (endoplasmic reticulum)
   Genes: ACSL4 or ACSBG1 or ACSL3 or ACSBG2 or SLC27A2 or ACSL1 or ACSL6 or ACSL5 or MEIKIN
   Evidence: PMID 8584017

47. MAR02992, EC 6.2.1.3
   AMP + gamma-linolenoyl-CoA + PPi -> ATP + CoA + gamma-linolenate  (endoplasmic reticulum)
   Genes: ACSL4 or ACSBG1 or ACSL3 or ACSBG2 or SLC27A2 or ACSL1 or ACSL6 or ACSL5 or MEIKIN
   Evidence: PMID 8584017 Closed in the default model.

48. MAR02994, EC 6.2.1.3
   AMP + dihomo-gamma-linolenoyl-CoA + PPi <-> ATP + CoA + dihomo-gamma-linolenate  (endoplasmic reticulum)
   Genes: ACSL4 or ACSBG1 or ACSL3 or ACSBG2 or SLC27A2 or ACSL1 or ACSL6 or ACSL5 or MEIKIN

49. MAR02996, EC 6.2.1.3
   AMP + arachidonyl-CoA + PPi -> arachidonate + ATP + CoA  (endoplasmic reticulum)
   Genes: ACSL4 or ACSBG1 or ACSL3 or ACSBG2 or SLC27A2 or ACSL1 or ACSL6 or ACSL5 or MEIKIN
   Evidence: PMID 8584017, 12525535, 11889465 Closed in the default model.

50. MAR02998, EC 6.2.1.3
   (7Z,10Z,13Z,16Z)-docosatetraenoyl-CoA + AMP + PPi -> adrenic acid + ATP + CoA  (endoplasmic reticulum)
   Genes: ACSL4 or ACSBG1 or ACSL3 or ACSBG2 or SLC27A2 or ACSL1 or ACSL6 or ACSL5 or MEIKIN Closed in the default model.

51. MAR02999, EC 6.2.1.3
   (9Z,12Z,15Z,18Z)-TTA + ATP + CoA -> (9Z,12Z,15Z,18Z)-tetracosatetraenoyl-CoA + AMP + PPi  (endoplasmic reticulum)
   Genes: ACSL4 or ACSBG1 or ACSL3 or ACSBG2 or SLC27A2 or ACSL1 or ACSL6 or ACSL5 or MEIKIN Closed in the default model.

52. MAR03000, EC 6.2.1.3
   (6Z,9Z,12Z,15Z,18Z)-TPA + ATP + CoA -> (6Z,9Z,12Z,15Z,18Z)-tetracosapentaenoyl-CoA + AMP + PPi  (endoplasmic reticulum)
   Genes: ACSL4 or ACSBG1 or ACSL3 or ACSBG2 or SLC27A2 or ACSL1 or ACSL6 or ACSL5 or MEIKIN
   Evidence: PMID 10479480, 9784915, 10479480, 9784915 Closed in the default model.

53. MAR03001, EC 6.2.1.3
   (4Z,7Z,10Z,13Z,16Z)-DPA + ATP + CoA -> (4Z,7Z,10Z,13Z,16Z)-docosapentaenoyl-CoA + AMP + PPi  (endoplasmic reticulum)
   Genes: ACSL4 or ACSBG1 or ACSL3 or ACSBG2 or SLC27A2 or ACSL1 or ACSL6 or ACSL5 or MEIKIN Closed in the default model.

54. MAR03002, EC 6.2.1.3
   (11Z,14Z)-eicosadienoic acid + ATP + CoA -> (11Z,14Z)-eicosadienoyl-CoA + AMP + PPi  (endoplasmic reticulum)
   Genes: ACSL4 or ACSBG1 or ACSL3 or ACSBG2 or SLC27A2 or ACSL1 or ACSL6 or ACSL5 or MEIKIN Closed in the default model.

55. MAR03003, EC 6.2.1.3
   (13Z,16Z)-docosadienoic acid + ATP + CoA -> (13Z,16Z)-docosadienoyl-CoA + AMP + PPi  (endoplasmic reticulum)
   Genes: ACSL4 or ACSBG1 or ACSL3 or ACSBG2 or SLC27A2 or ACSL1 or ACSL6 or ACSL5 or MEIKIN Closed in the default model.